1680.0 (lanl/friendlyNets): Carbon fixation in photosynthetic organisms
Organism: Bifidobacterium adolescentis
3 reactions and 3 genes.
The model file names no subsystems; reactions are grouped by the subsystem or pathway that their identifiers have in BiGG, VMH, KEGG or MetaCyc, so a group may be only a fragment of its pathway.

reaction | equation | compartment | EC | gene rule | PMID
Sedoheptulose 1,7-bisphosphate D-glyceraldehyde-3-phosphate-lyase | Sedoheptulose 1,7-bisphosphate <=> D-Erythrose4-phosphate + Glycerone-phosphate | cytosol | 4.1.2.-, 4.1.2.13 | UQT37441.1 | -
D-Fructose 6-phosphate:D-glyceraldehyde-3-phosphate glycolaldehyde transferase | D-fructose-6-phosphate + Glyceraldehyde3-phosphate <=> D-Xylulose5-phosphate + D-Erythrose4-phosphate | cytosol | 2.2.1.1 | UQT36444.1 | -
D-fructose-6-phosphate D-erythrose-4-phosphate-lyase (adding phosphate; acetyl-phosphate-forming) | Phosphate + D-fructose-6-phosphate => H2O + Acetylphosphate + D-Erythrose4-phosphate | cytosol | 4.1.2.22 | UQT38055.1 | -